lane122s000531_bin.1.o (franciscozorrilla/soil_auxo): Folate Metabolism
Organism: an organism or community that the file does not name
15 reactions and 16 genes.
The model file names no subsystems; reactions are grouped by the subsystem or pathway that their identifiers have in BiGG, VMH, KEGG or MetaCyc, so a group may be only a fragment of its pathway.

reaction | equation | compartment | EC | gene rule | PMID
AKP1: Alkaline phosphatase  Dihydroneopterin | 2-Amino-4-hydroxy-6-(erythro-1,2,3-trihydroxypropyl)dihydropteridine triphosphate + 3 H2O => Dihydroneopterin + 2 H+ + 3 Phosphate | cytosol | 3.1.3.1 | k141_26_flag_0_multi_179_9835_len_128054_7 | -
FOLR2: Folate reductase | Folate + NADPH + H+ => 7,8-Dihydrofolate + NADP+ | cytosol | 1.5.1.3 | k141_180_flag_0_multi_176_9869_len_322756_225 | -
GCALDD: Glycolaldehyde dehydrogenase | Glycolaldehyde + H2O + NAD+ => Glycolate + 2 H+ + NADH | cytosol | 1.2.1.21 | k141_113_flag_0_multi_182_9072_len_47225_24 or k141_25_flag_0_multi_170_9105_len_26482_20 | -
HPPK: 2-amino-4-hydroxy-6-hydroxymethyldihydropteridine diphosphokinase | 2 Amino 4 hydroxy 6 hydroxymethyl 7 8 dihydropteridine + ATP => 2 Amino 4 hydroxy 6 hydroxymethyl 7 8 dihydropteridine diphosphate + AMP + H+ | cytosol | - | k141_2_flag_1_multi_165_9900_len_397522_132 | -
FOLD3: Dihydropteroate synthase | 2 Amino 4 hydroxy 6 hydroxymethyl 7 8 dihydropteridine diphosphate + 4-Aminobenzoate => Dihydropteroate + Diphosphate | cytosol | 2.5.1.15 | k141_2_flag_1_multi_165_9900_len_397522_134 | -
FOMETRi: Aminomethyltransferase | 5-Formyltetrahydrofolate + H+ => H2O + 5,10-Methenyltetrahydrofolate | cytosol | 2.1.2.10 | k141_160_flag_0_multi_181_9858_len_305387_156 | -
MTHFC: Methenyltetrahydrofolate cyclohydrolase | H2O + 5,10-Methenyltetrahydrofolate <=> 10-Formyltetrahydrofolate + H+ | cytosol | 1.5.1.15, 3.5.4.9 | k141_72_flag_0_multi_179_4632_len_84175_28 | -
FTHFD: Formyltetrahydrofolate deformylase | 10-Formyltetrahydrofolate + H2O => Formate + H+ + 5,6,7,8-Tetrahydrofolate | cytosol | 3.5.1.10 | k141_67_flag_0_multi_188_1597_len_88946_47 | -
FTHFLi: Formate-tetrahydrofolate ligase | ATP + Formate + 5,6,7,8-Tetrahydrofolate => 10-Formyltetrahydrofolate + ADP + Phosphate | cytosol | 6.3.4.3 | k141_63_flag_0_multi_181_9736_len_164767_97 | -
GLYCL: Glycine Cleavage System | Glycine + NAD+ + 5,6,7,8-Tetrahydrofolate => CO2 + 5,10-Methylenetetrahydrofolate + NADH + Ammonium | cytosol | 1.4.4.2, 1.8.1.4, 2.1.2.10 | k141_180_flag_0_multi_176_9869_len_322756_47 or k141_2_flag_1_multi_165_9900_len_397522_56 or (k141_2_flag_1_multi_165_9900_len_397522_55 and k141_2_flag_1_multi_165_9900_len_397522_56) | -
MTHFD: Methylenetetrahydrofolate dehydrogenase (NADP) | 5,10-Methylenetetrahydrofolate + NADP+ <=> 5,10-Methenyltetrahydrofolate + NADPH | cytosol | 1.5.1.5 | k141_72_flag_0_multi_179_4632_len_84175_28 | -
THFAT: Tetrahydrofolate aminomethyltransferase | H2O + 5,10-Methenyltetrahydrofolate => 5-Formyltetrahydrofolate + H+ | cytosol | 2.1.2.10 | k141_153_flag_0_multi_176_9833_len_253373_98 | -
FTHFCL: 5 formethyltetrahydrofolate cyclo ligase | 5-Formyltetrahydrofolate + ATP => ADP + 5,10-Methenyltetrahydrofolate + Phosphate | cytosol | 6.3.3.2 | k141_160_flag_0_multi_181_9858_len_305387_156 | -
MTHFR2: 5,10-methylenetetrahydrofolate reductase (NADH) | 2 H+ + 5,10-Methylenetetrahydrofolate + NADH => 5-Methyltetrahydrofolate + NAD+ | cytosol | 1.5.1.20 | k141_180_flag_0_multi_176_9869_len_322756_142 | -
MTHFR3: 5 10 methylenetetrahydrofolatereductase  NADPH | 2 H+ + 5,10-Methylenetetrahydrofolate + NADPH => 5-Methyltetrahydrofolate + NADP+ | cytosol | 1.5.1.20 | k141_2_flag_1_multi_165_9900_len_397522_353 | -